Organism: Rattus norvegicus
Category: Metabolic

Summary:
A triglyceride (TG, triacylglycerol, TAG, or triacylglyceride) is an ester derived from glycerol and three fatty acids. Triglycerides are the main constituents of body fat in humans and other animals, as well as vegetable fat. They are also present in the blood to enable the bidirectional transference of adipose fat and blood glucose from the liver, and are a major component of human skin oils (Wikipedia). De novo biosynthesis of triglycerides is also known as the phosphatidic acid pathway, and it is mainly associated with the liver and adipose tissue. All membrane-localized enzymes are coloured dark green in the image. First, dihydroxyacetone phosphate (or glycerone phosphate) from glycolysis is used by the cytosolic enzyme glycerol-3-phosphate dehydrogenase [NAD(+)] to synthesize sn-glycerol 3-phosphate. Second, the mitochondrial outer membrane enzyme glycerol-3-phosphate acyltransferase esterifies an acyl-group to the sn-1 position of sn-glycerol 3-phosphate to form 1-acyl-sn-glycerol 3-phosphate (lysophosphatidic acid or LPA). The next three steps are localized to the endoplasmic reticulum membrane. The enzyme 1-acyl-sn-glycerol-3-phosphate acyltransferase converts LPA into phosphatidic acid (1,2-diacyl-sn-glycerol 3-phosphate) by esterifying an acyl-group to the sn-2 position of the glycerol backbone. Next, magnesium-dependent phosphatidate phosphatase catalyzes the conversion of phosphatidic acid into diacylglycerol. Last, the enzyme diacylglycerol O-acyltransferase synthesizes triacylglycerol from diacylglycerol and a fatty acyl-CoA.

Steps:
1. NADH + Dihydroxyacetone phosphate + Hydrogen Ion => NAD + Glycerol 3-phosphate; enzyme: Glycerol-3-phosphate dehydrogenase [NAD(+)], cytoplasmic (Gpd1l)
2. alpha-Linolenoyl-CoA + Glycerol 3-phosphate => Coenzyme A + LPA(18:3(9Z,12Z,15Z)/0:0); enzyme: Glycerol-3-phosphate acyltransferase 2, mitochondrial (Gpat2)
3. Transport: LPA(18:3(9Z,12Z,15Z)/0:0) [Mitochondrial Outer Membrane] => LPA(18:3(9Z,12Z,15Z)/0:0) [Endoplasmic Reticulum Membrane]
4. Eicosapentaenoyl-CoA + LPA(18:3(9Z,12Z,15Z)/0:0) => Coenzyme A + PA(18:3(9Z,12Z,15Z)/20:5(5Z,8Z,11Z,14Z,17Z)); enzyme: 1-acylglycerol-3-phosphate O-acyltransferase 1
5. Water + PA(18:3(9Z,12Z,15Z)/20:5(5Z,8Z,11Z,14Z,17Z)) => DG(18:3(9Z,12Z,15Z)/20:5(5Z,8Z,11Z,14Z,17Z)/0:0) + Phosphate; enzyme: Lipin 2
6. DG(18:3(9Z,12Z,15Z)/20:5(5Z,8Z,11Z,14Z,17Z)/0:0) + Docosanoyl-CoA => Coenzyme A + TG(18:3(9Z,12Z,15Z)/20:5(5Z,8Z,11Z,14Z,17Z)/22:0); enzyme: Diacylglycerol O-acyltransferase (Dgat1)

Linked pathways:
Glycolysis via Dihydroxyacetone phosphate

Proteins:
Glycerol-3-phosphate dehydrogenase [NAD(+)] (Gpd1l, D3ZAP9); Glycerol-3-phosphate acyltransferase 2, mitochondrial (Gpat2, D3ZI76); 1-acylglycerol-3-phosphate O-acyltransferase 1; Lipin 2; Diacylglycerol O-acyltransferase 1 (Dgat1, Q9ERM3)

Metabolites:
Coenzyme A; DG(18:3(9Z,12Z,15Z)/20:5(5Z,8Z,11Z,14Z,17Z)/0:0); Dihydroxyacetone phosphate; Docosanoyl-CoA; Eicosapentaenoyl-CoA; Glycerol 3-phosphate; Hydrogen Ion; LPA(18:3(9Z,12Z,15Z)/0:0); NAD; NADH; PA(18:3(9Z,12Z,15Z)/20:5(5Z,8Z,11Z,14Z,17Z)); Phosphate; TG(18:3(9Z,12Z,15Z)/20:5(5Z,8Z,11Z,14Z,17Z)/22:0); Water; alpha-Linolenoyl-CoA

Pathway: De Novo Triacylglycerol Biosynthesis TG(18:3(9Z,12Z,15Z)/20:5(5Z,8Z,11Z,14Z,17Z)/22:0) (SMP0091231, PW092251)